Carbon fixation in photosynthetic organisms in Clostridiales bacterium KLE1615
Subsystem of 1715004.0 (lanl/friendlyNets), a genome-scale metabolic model of Clostridiales bacterium KLE1615. It holds 4 reactions and 3 genes.
The model file names no subsystems; reactions are grouped by the subsystem or pathway that their identifiers have in BiGG, VMH, KEGG or MetaCyc, so a group may be only a fragment of its pathway.

1. Sedoheptulose 1,7-bisphosphate D-glyceraldehyde-3-phosphate-lyase, EC 4.1.2.-, 4.1.2.13
   Sedoheptulose 1,7-bisphosphate <-> D-Erythrose4-phosphate + Glycerone-phosphate  (cytosol)
   Genes: WP_066561515.1

2. D-Fructose 6-phosphate:D-glyceraldehyde-3-phosphate glycolaldehyde transferase, EC 2.2.1.1
   D-fructose-6-phosphate + Glyceraldehyde3-phosphate <-> D-Xylulose5-phosphate + D-Erythrose4-phosphate  (cytosol)
   Genes: WP_066562978.1

3. D-fructose-6-phosphate D-erythrose-4-phosphate-lyase (adding phosphate; acetyl-phosphate-forming), EC 4.1.2.22
   Phosphate + D-fructose-6-phosphate -> H2O + Acetylphosphate + D-Erythrose4-phosphate  (cytosol)
   Genes: WP_066561769.1

4. D-fructose-6-phosphate D-erythrose-4-phosphate-lyase (adding phosphate, acetyl-phosphate-forming), EC 4.1.2.22
   Phosphate + 6-O-phosphonato-beta-D-fructofuranose -> H2O + Acetylphosphate + D-Erythrose4-phosphate  (cytosol)

Genes: WP_066561515.1, WP_066561769.1, WP_066562978.1